A KEGG organism pathway
Organism: Psychrobacter sp. P11G5 (Prokaryotes > Bacteria > other Gammaproteobacteria > Psychrobacter) (part 6 of 7)
Projected from a reference pathway through KEGG orthologs, so not all of it need apply to this organism.

## Further reactions
(S)-Methylmalonate semialdehyde <=> Propanoyl-CoA. (S)-Methylmalonate semialdehyde + CoA + NAD+ <=> Propanoyl-CoA + CO2 + NADH + H+ (R00935, EC 1.2.1.27). Catalysed by malonate-semialdehyde dehydrogenase (acetylating) / methylmalonate-semialdehyde dehydrogenase: AK825_05820, AK825_07065.
(S)-Methylmalonate semialdehyde <=> Methylmalonate. (S)-Methylmalonate semialdehyde + NAD+ + H2O <=> Methylmalonate + NADH + H+ (R03869, EC 1.2.1.3). Catalysed by aldehyde dehydrogenase (NAD+): AK825_05750, AK825_07095.
(S)-Methylmalonate semialdehyde <=> L-3-Aminoisobutanoate. L-3-Aminoisobutanoate + 2-Oxoglutarate <=> (S)-Methylmalonate semialdehyde + L-Glutamate (R04188, EC 2.6.1.22). Catalysed by 4-aminobutyrate aminotransferase / (S)-3-amino-2-methylpropionate transaminase / 5-aminovalerate transaminase: AK825_04365.
(9Z,12Z,15Z)-Octadecatrienoic acid <=> Phosphatidylcholine. Phosphatidylcholine + H2O <=> 1-Acyl-sn-glycero-3-phosphocholine + (9Z,12Z,15Z)-Octadecatrienoic acid (R07859, EC 3.1.1.4). Catalysed by phospholipase A1/A2: AK825_01540.
(9Z,12Z,15Z)-Octadecatrienoic acid <=> Phosphatidylcholine. Phosphatidylcholine + H2O <=> 2-Acyl-sn-glycero-3-phosphocholine + (9Z,12Z,15Z)-Octadecatrienoic acid (R07860, EC 3.1.1.32). Catalysed by phospholipase A1/A2: AK825_01540.
D-Phenylalanine <=> Phenylpyruvate. D-Phenylalanine + H2O + Quinone <=> Phenylpyruvate + Ammonia + Hydroquinone (R01374, EC 1.4.5.1). Catalysed by D-amino-acid dehydrogenase: AK825_00945.
Phenylpyruvate <=> 2-Hydroxyphenylacetate. Phenylpyruvate + Oxygen <=> 2-Hydroxyphenylacetate + CO2 (R01372, EC 1.13.11.27). Catalysed by 4-hydroxyphenylpyruvate dioxygenase: AK825_05105.
2-Phenylacetamide <=> Phenylacetic acid. 2-Phenylacetamide + H2O <=> Phenylacetic acid + Ammonia (R02540, EC 3.5.1.4). Catalysed by amidase: AK825_02525, AK825_07360.
Maleylpyruvate <=> 3-Fumarylpyruvate (R03868, EC 5.2.1.4). Catalysed by maleylpyruvate isomerase: AK825_05150.
L-Phenylalanine <=> 2-Phenylacetamide. L-Phenylalanine + Oxygen <=> 2-Phenylacetamide + CO2 (R00698, EC 1.11.1.21). Catalysed by catalase-peroxidase: AK825_06410.
L-Phenylalanine <=> L-Tyrosine. Tetrahydrobiopterin + L-Phenylalanine + Oxygen <=> Dihydrobiopterin + L-Tyrosine + H2O (R01795, EC 1.14.16.1). Catalysed by phenylalanine-4-hydroxylase: AK825_05110.
4-Coumaryl alcohol <=> p-Hydroxyphenyl lignin (R04007, EC 1.11.1.21). Catalysed by catalase-peroxidase: AK825_06410.
Coniferyl alcohol <=> Guaiacyl lignin (R02596, EC 1.11.1.21). Catalysed by catalase-peroxidase: AK825_06410.
Sinapyl alcohol <=> Syringyl lignin (R03919, EC 1.11.1.21). Catalysed by catalase-peroxidase: AK825_06410.
Itaconate <=> Itaconyl-CoA. ATP + Itaconate + CoA <=> ADP + Orthophosphate + Itaconyl-CoA (R02404, EC 6.2.1.5). Catalysed by succinyl-CoA synthetase alpha subunit: AK825_00625; succinyl-CoA synthetase beta subunit: sucC.
GTP <=> GMP. GTP + H2O <=> GMP + Diphosphate (R00426, EC 3.6.1.9). Catalysed by nucleoside triphosphate diphosphatase: AK825_00690.
GTP <=> Guanosine 3'-diphosphate 5'-triphosphate. ATP + GTP <=> AMP + Guanosine 3'-diphosphate 5'-triphosphate (R00429, EC 2.7.6.5). Catalysed by GTP pyrophosphokinase: AK825_02165; GTP diphosphokinase / guanosine-3',5'-bis(diphosphate) 3'-diphosphatase: AK825_11465.
Guanosine 3'-diphosphate 5'-triphosphate <=> Guanosine 3',5'-bis(diphosphate). Guanosine 3'-diphosphate 5'-triphosphate + H2O <=> Guanosine 3',5'-bis(diphosphate) + Orthophosphate (R03409, EC 3.6.1.11, 3.6.1.40). Catalysed by exopolyphosphatase / guanosine-5'-triphosphate,3'-diphosphate pyrophosphatase: AK825_00980.
Guanosine 3',5'-bis(diphosphate) <=> GDP. Guanosine 3',5'-bis(diphosphate) + H2O <=> GDP + Diphosphate (R00336, EC 3.1.7.2). Catalysed by GTP diphosphokinase / guanosine-3',5'-bis(diphosphate) 3'-diphosphatase: AK825_11465.
GTP <=> 3',5'-Cyclic GMP. GTP <=> 3',5'-Cyclic GMP + Diphosphate (R00434, EC 4.6.1.1). Catalysed by adenylate cyclase: AK825_08515.
Guanine <=> GMP. GMP + Diphosphate <=> Guanine + 5-Phospho-alpha-D-ribose 1-diphosphate (R01229, EC 2.4.2.8). Catalysed by hypoxanthine phosphoribosyltransferase: AK825_07215.
Xanthine <=> Xanthosine 5'-phosphate. Xanthosine 5'-phosphate + Diphosphate <=> Xanthine + 5-Phospho-alpha-D-ribose 1-diphosphate (R02142, EC 2.4.2.8). Catalysed by hypoxanthine phosphoribosyltransferase: AK825_07215.
Xanthosine 5'-phosphate <=> Xanthosine. Xanthosine 5'-phosphate + H2O <=> Xanthosine + Orthophosphate (R02719, EC 3.1.3.5). Catalysed by 5'-nucleotidase: AK825_12825; 5'/3'-nucleotidase: AK825_04810.
Xanthosine <=> Xanthine. Xanthosine + Orthophosphate <=> Xanthine + alpha-D-Ribose 1-phosphate (R02297, EC 2.4.2.1). Catalysed by purine/pyrimidine-nucleoside phosphorylase: AK825_00340, AK825_04465.
dGTP <=> dGMP. dGTP + H2O <=> dGMP + Diphosphate (R01855, EC 3.6.1.-). Catalysed by XTP/dITP diphosphohydrolase: AK825_12680.
dGTP <=> Deoxyguanosine. dGTP + H2O <=> Deoxyguanosine + Triphosphate (R01856, EC 3.1.5.1). Catalysed by dGTPase: AK825_04290.
Deoxyguanosine <=> dGMP. dGMP + H2O <=> Deoxyguanosine + Orthophosphate (R01968, EC 3.1.3.5). Catalysed by 5'-nucleotidase: AK825_12825; 5'/3'-nucleotidase: AK825_04810.
Dihydrofolate <=> Folate. Dihydrofolate + NAD+ <=> Folate + NADH + H+ (R02235, EC 1.5.1.3). Catalysed by dihydrofolate reductase: AK825_13125.
Folate <=> Tetrahydrofolate. Tetrahydrofolate + 2 NAD+ <=> Folate + 2 NADH + 2 H+ (R00937, EC 1.5.1.3). Catalysed by dihydrofolate reductase: AK825_13125.
Tetrahydrofolate <=> 10-Formyltetrahydrofolate. 10-Formyltetrahydrofolate + H2O <=> Formate + Tetrahydrofolate (R00944, EC 3.5.1.10). Catalysed by formyltetrahydrofolate deformylase: AK825_11380.
Folinic acid <=> 5,10-Methenyltetrahydrofolate. ATP + Folinic acid + H+ <=> ADP + Orthophosphate + 5,10-Methenyltetrahydrofolate (R02301, EC 6.3.3.2). Catalysed by 5-formyltetrahydrofolate cyclo-ligase: AK825_10100.
Tetrahydrofolate <=> 10-Formyltetrahydrofolate. L-Methionyl-tRNA + 10-Formyltetrahydrofolate <=> Tetrahydrofolate + N-Formylmethionyl-tRNA (R03940, EC 2.1.2.9). Catalysed by methionyl-tRNA formyltransferase: AK825_13995.
Tetrahydrofolate <=> 5,10-Methenyltetrahydrofolate. 5'-Phosphoribosylglycinamide + 5,10-Methenyltetrahydrofolate + H2O <=> 5'-Phosphoribosyl-N-formylglycinamide + Tetrahydrofolate (R04326, EC 2.1.2.2). Catalysed by phosphoribosylglycinamide formyltransferase 1: AK825_09885.
Folate <=> Tetrahydrofolate. Tetrahydrofolate + 2 NADP+ <=> Folate + 2 NADPH + 2 H+ (R00940, EC 1.5.1.3). Catalysed by dihydrofolate reductase: AK825_13125.
Dihydrofolate <=> Folate. Dihydrofolate + NADP+ <=> Folate + NADPH + H+ (R02236, EC 1.5.1.3). Catalysed by dihydrofolate reductase: AK825_13125.
L-Methionine <=> Methanethiol. O-Acetyl-L-homoserine + Methanethiol <=> L-Methionine + Acetate (R00651, EC 2.5.1.49). Catalysed by O-acetylhomoserine (thiol)-lyase: AK825_12550.
P1,P4-Bis(5'-adenosyl)tetraphosphate <=> ADP. P1,P4-Bis(5'-adenosyl)tetraphosphate + H2O <=> 2 ADP (R00125, EC 3.6.1.41). Catalysed by bis(5'-nucleosyl)-tetraphosphatase (symmetrical): AK825_06140.
Adenosine <=> Adenine. Adenosine + Orthophosphate <=> Adenine + alpha-D-Ribose 1-phosphate (R01561, EC 2.4.2.1). Catalysed by purine-nucleoside/S-methyl-5'-thioadenosine phosphorylase / adenosine deaminase: AK825_07755; purine/pyrimidine-nucleoside phosphorylase: AK825_00340, AK825_04465.
AMP <=> Adenine. AMP + Diphosphate <=> Adenine + 5-Phospho-alpha-D-ribose 1-diphosphate (R00190, EC 2.4.2.7). Catalysed by adenine phosphoribosyltransferase: AK825_06670.
ATP <=> AMP. ATP + H2O <=> AMP + Diphosphate (R00087, EC 3.6.1.9). Catalysed by nucleoside triphosphate diphosphatase: AK825_00690.
ATP <=> 3',5'-Cyclic AMP. ATP <=> 3',5'-Cyclic AMP + Diphosphate (R00089, EC 4.6.1.1). Catalysed by adenylate cyclase: AK825_08515.
3',5'-Cyclic AMP <=> AMP. 3',5'-Cyclic AMP + H2O <=> AMP (R00191, EC 3.1.4.53). Catalysed by 3',5'-cyclic-AMP phosphodiesterase: AK825_13250.
dADP <=> dAMP. ATP + dAMP <=> ADP + dADP (R01547, EC 2.7.4.3). Catalysed by adenylate kinase: AK825_03760.
dAMP <=> Deoxyadenosine. dAMP + H2O <=> Deoxyadenosine + Orthophosphate (R02088, EC 3.1.3.5). Catalysed by 5'-nucleotidase: AK825_12825; 5'/3'-nucleotidase: AK825_04810.
Cob(I)yrinate a,c diamide <=> Adenosyl cobyrinate a,c diamide. Cob(I)yrinate a,c diamide + ATP <=> Adenosyl cobyrinate a,c diamide + Triphosphate (R05220, EC 2.5.1.17). Catalysed by cob(I)alamin adenosyltransferase: AK825_05695.
1-(5'-Phosphoribosyl)-5-amino-4-imidazolecarboxamide <=> 5-Amino-4-imidazolecarboxyamide. 1-(5'-Phosphoribosyl)-5-amino-4-imidazolecarboxamide + Diphosphate <=> 5-Amino-4-imidazolecarboxyamide + 5-Phospho-alpha-D-ribose 1-diphosphate (R04378, EC 2.4.2.7). Catalysed by adenine phosphoribosyltransferase: AK825_06670.
Hypoxanthine <=> Adenine. Adenine + H2O <=> Hypoxanthine + Ammonia (R01244, EC 3.5.4.2). Catalysed by adenine deaminase: AK825_02690.
IMP <=> Hypoxanthine. IMP + Diphosphate <=> Hypoxanthine + 5-Phospho-alpha-D-ribose 1-diphosphate (R01132, EC 2.4.2.8). Catalysed by hypoxanthine phosphoribosyltransferase: AK825_07215.
Dimethylallyl diphosphate <=> tRNA containing 6-isopentenyladenosine. Dimethylallyl diphosphate + tRNA adenine <=> Diphosphate + tRNA containing 6-isopentenyladenosine (R01122, EC 2.5.1.75). Catalysed by tRNA dimethylallyltransferase: AK825_05955.
3-Methyl-2-oxobutanoic acid <=> L-Valine. L-Valine + Pyruvate <=> 3-Methyl-2-oxobutanoic acid + L-Alanine (R01215, EC 2.6.1.66). Catalysed by valine--pyruvate aminotransferase: AK825_13830; alanine-synthesizing transaminase: AK825_03950.
D-Fructose 1-phosphate <=> Glycerone phosphate. D-Fructose 1-phosphate <=> Glycerone phosphate + D-Glyceraldehyde (R02568, EC 4.1.2.13). Catalysed by fructose-bisphosphate aldolase, class I: AK825_00505; fructose-bisphosphate aldolase, class II: AK825_03895.
CTP <=> CMP. CTP + H2O <=> CMP + Diphosphate (R00515, EC 3.6.1.9, 3.6.1.-). Catalysed by nucleoside triphosphate diphosphatase: AK825_00690; nucleoside triphosphate pyrophosphatase: AK825_02845.
CMP <=> Cytidine. CMP + H2O <=> Cytidine + Orthophosphate (R00511, EC 3.1.3.5). Catalysed by 5'-nucleotidase: AK825_12825; 5'/3'-nucleotidase: AK825_04810.
Uracil <=> Cytosine. Cytosine + H2O <=> Uracil + Ammonia (R00974, EC 3.5.4.1). Catalysed by cytosine/creatinine deaminase: AK825_12055.
Cytidine <=> Cytosine. Cytidine + Orthophosphate <=> Cytosine + alpha-D-Ribose 1-phosphate (R02296, EC 2.4.2.2). Catalysed by purine/pyrimidine-nucleoside phosphorylase: AK825_00340, AK825_04465.
CDP <=> CMP. ATP + CMP <=> ADP + CDP (R00512, EC 2.7.4.25). Catalysed by CMP/dCMP kinase: AK825_08575.
dCTP <=> dUTP. dCTP + H2O <=> dUTP + Ammonia (R02325, EC 3.5.4.13). Catalysed by dCTP deaminase: dcd (AK825_09155).
dUDP <=> dUMP. ATP + dUMP <=> ADP + dUDP (R02098, EC 2.7.4.9). Catalysed by dTMP kinase: AK825_00880.
Cadaverine <=> 5-Aminopentanal. Cadaverine + H2O + Oxygen <=> 5-Aminopentanal + Ammonia + Hydrogen peroxide (R06740, EC 1.4.3.21). Catalysed by primary-amine oxidase: tynA (AK825_04900).
L-Serine <=> D-Serine (R00589, EC 5.1.1.10). Catalysed by amino-acid racemase: AK825_00110.
L-Serine <=> Dehydroalanine. L-Serine <=> Dehydroalanine + H2O (R00590, EC 4.3.1.17). Catalysed by L-serine dehydratase: AK825_06640.
L-Serine <=> 5,10-Methylenetetrahydromethanopterin. L-Serine + 5,6,7,8-Tetrahydromethanopterin <=> 5,10-Methylenetetrahydromethanopterin + Glycine + H2O (R09099, EC 2.1.2.1). Catalysed by glycine hydroxymethyltransferase: glyA.
N-Acetyl-D-glucosamine <=> N-Acetyl-alpha-D-glucosamine 1-phosphate. N-Acetyl-D-glucosamine + ATP <=> N-Acetyl-alpha-D-glucosamine 1-phosphate + ADP (R08968, EC 2.7.1.162, 2.7.1.-). Catalysed by N-acetylmuramate 1-kinase: AK825_08690.
Chitobiose <=> N-Acetyl-D-glucosamine. Chitobiose + H2O <=> 2 N-Acetyl-D-glucosamine (R00022, EC 3.2.1.52). Catalysed by beta-N-acetylhexosaminidase: AK825_01790.
Uroporphyrinogen I <=> Coproporphyrinogen I. Uroporphyrinogen I <=> Coproporphyrinogen I + 4 CO2 (R04972, EC 4.1.1.37). Catalysed by uroporphyrinogen decarboxylase: AK825_08610.
Hydroxyproline <=> L-1-Pyrroline-3-hydroxy-5-carboxylate. Hydroxyproline + NAD+ <=> L-1-Pyrroline-3-hydroxy-5-carboxylate + NADH + H+ (R03291, EC 1.5.1.2). Catalysed by pyrroline-5-carboxylate reductase: AK825_00995.
Hydroxyproline <=> L-1-Pyrroline-3-hydroxy-5-carboxylate. Hydroxyproline + NADP+ <=> L-1-Pyrroline-3-hydroxy-5-carboxylate + NADPH + H+ (R03293, EC 1.5.1.2). Catalysed by pyrroline-5-carboxylate reductase: AK825_00995.
alpha-D-Ribose 1-phosphate <=> D-Ribose 5-phosphate (R01057, EC 5.4.2.2). Catalysed by phosphomannomutase / phosphoglucomutase: AK825_03355.
UMP <=> UTP. UTP + H2O <=> UMP + Diphosphate (R00662, EC 3.6.1.9, 3.6.1.-). Catalysed by nucleoside triphosphate diphosphatase: AK825_00690; nucleoside triphosphate pyrophosphatase: AK825_02845; UTP pyrophosphatase: AK825_10630.
UMP <=> Uridine. UMP + H2O <=> Uridine + Orthophosphate (R00963, EC 3.1.3.5). Catalysed by 5'-nucleotidase: AK825_12825; 5'/3'-nucleotidase: AK825_04810.
UMP <=> Uracil. UMP + Diphosphate <=> Uracil + 5-Phospho-alpha-D-ribose 1-diphosphate (R00966, EC 2.4.2.9). Catalysed by uracil phosphoribosyltransferase: upp (AK825_12875).
Thiamin diphosphate <=> Thiamin monophosphate. Thiamin diphosphate + H2O <=> Thiamin monophosphate + Orthophosphate (R00615, EC 3.6.1.-). Catalysed by ribosome biogenesis GTPase / thiamine phosphate phosphatase: AK825_03780.
Thiamin diphosphate <=> Thiamin triphosphate. Thiamin diphosphate + ADP <=> Thiamin triphosphate + AMP (R11319, EC 2.7.4.3). Catalysed by adenylate kinase: AK825_03760.
Inositol 1-phosphate <=> myo-Inositol. Inositol 1-phosphate + H2O <=> myo-Inositol + Orthophosphate (R01185, EC 3.1.3.25). Catalysed by myo-inositol-1(or 4)-monophosphatase: AK825_01455.
Menaquinone <=> Menaquinol. Menaquinone + H+ + NADH <=> Menaquinol + NAD+ (R02964, EC 1.6.5.2). Catalysed by NAD(P)H dehydrogenase (quinone): AK825_03130, AK825_07745.
4-Hydroxybenzoate <=> 3,4-Dihydroxybenzoate. 4-Hydroxybenzoate + Oxygen + NADPH + H+ <=> 3,4-Dihydroxybenzoate + NADP+ + H2O (R01298, EC 1.14.13.2). Catalysed by p-hydroxybenzoate 3-monooxygenase: AK825_05560.
2-Polyprenyl-6-methoxyphenol <=> 2-Polyprenyl-6-methoxy-1,4-benzoquinone. 2-Polyprenyl-6-methoxyphenol + Oxygen <=> 2-Polyprenyl-6-methoxy-1,4-benzoquinone + H2O (R08773, EC 1.14.13.-). Catalysed by 2-octaprenyl-6-methoxyphenol hydroxylase: AK825_03510.
2-Polyprenyl-6-methoxy-1,4-benzoquinone <=> 2-Polyprenyl-3-methyl-6-methoxy-1,4-benzoquinone. 2-Polyprenyl-6-methoxy-1,4-benzoquinone + S-Adenosyl-L-methionine <=> 2-Polyprenyl-3-methyl-6-methoxy-1,4-benzoquinone + S-Adenosyl-L-homocysteine (R08774). Catalysed by demethylmenaquinone methyltransferase / 2-methoxy-6-polyprenyl-1,4-benzoquinol methylase: AK825_03930.
2-Polyprenyl-3-methyl-6-methoxy-1,4-benzoquinone <=> 2-Polyprenyl-3-methyl-5-hydroxy-6-methoxy-1,4-benzoquinone. 2-Polyprenyl-3-methyl-6-methoxy-1,4-benzoquinone + Reduced acceptor + Oxygen <=> 2-Polyprenyl-3-methyl-5-hydroxy-6-methoxy-1,4-benzoquinone + Acceptor + H2O (R08775, EC 1.14.13.-). Catalysed by 3-demethoxyubiquinol 3-hydroxylase: AK825_08655.
Links Ubiquinol and Ubiquinone. 2 Ubiquinol + Oxygen + 4 H+ <=> 2 Ubiquinone + 2 H2O + 4 H+ (R11325, EC 7.1.1.7). Catalysed by cytochrome bd ubiquinol oxidase subunit I: ubiquinol; cytochrome bd ubiquinol oxidase subunit II: AK825_08675.
Carboxynorspermidine <=> Norspermidine. Carboxynorspermidine <=> Norspermidine + CO2 (R09082, EC 4.1.1.96). Catalysed by carboxynorspermidine decarboxylase: AK825_05905.
meso-2,6-Diaminoheptanedioate <=> UDP-N-acetylmuramoyl-L-alanyl-gamma-D-glutamyl-meso-2,6-diaminopimelate. ATP + UDP-N-acetylmuramoyl-L-alanyl-D-glutamate + meso-2,6-Diaminoheptanedioate <=> ADP + Orthophosphate + UDP-N-acetylmuramoyl-L-alanyl-gamma-D-glutamyl-meso-2,6-diaminopimelate (R02788, EC 6.3.2.13). Catalysed by UDP-N-acetylmuramoyl-L-alanyl-D-glutamate--2,6-diaminopimelate ligase: AK825_13390.
UDP-N-acetylmuramoyl-L-alanyl-gamma-D-glutamyl-meso-2,6-diaminopimelate <=> UDP-N-acetylmuramoyl-L-alanyl-D-glutamyl-6-carboxy-L-lysyl-D-alanyl-D-alanine. ATP + UDP-N-acetylmuramoyl-L-alanyl-gamma-D-glutamyl-meso-2,6-diaminopimelate + D-Alanyl-D-alanine <=> ADP + Orthophosphate + UDP-N-acetylmuramoyl-L-alanyl-D-glutamyl-6-carboxy-L-lysyl-D-alanyl-D-alanine (R04617, EC 6.3.2.10). Catalysed by UDP-N-acetylmuramoyl-tripeptide--D-alanyl-D-alanine ligase: AK825_13385.
UDP-N-acetylmuramoyl-L-alanyl-D-glutamyl-6-carboxy-L-lysyl-D-alanyl-D-alanine <=> Undecaprenyl-diphospho-N-acetylmuramoyl-L-alanyl-D-glutamyl-meso-2,6-diaminopimeloyl-D-alanyl-D-alanine. UDP-N-acetylmuramoyl-L-alanyl-D-glutamyl-6-carboxy-L-lysyl-D-alanyl-D-alanine + di-trans,poly-cis-Undecaprenyl phosphate <=> UMP + Undecaprenyl-diphospho-N-acetylmuramoyl-L-alanyl-D-glutamyl-meso-2,6-diaminopimeloyl-D-alanyl-D-alanine (R05630, EC 2.7.8.13). Catalysed by phospho-N-acetylmuramoyl-pentapeptide-transferase: AK825_13380.
Undecaprenyl-diphospho-N-acetylmuramoyl-L-alanyl-D-glutamyl-meso-2,6-diaminopimeloyl-D-alanyl-D-alanine <=> Undecaprenyl-diphospho-N-acetylmuramoyl-(N-acetylglucosamine)-L-alanyl-D-glutamyl-meso-2,6-diaminopimeloyl-D-alanyl-D-alanine. Undecaprenyl-diphospho-N-acetylmuramoyl-L-alanyl-D-glutamyl-meso-2,6-diaminopimeloyl-D-alanyl-D-alanine + UDP-N-acetyl-alpha-D-glucosamine <=> Undecaprenyl-diphospho-N-acetylmuramoyl-(N-acetylglucosamine)-L-alanyl-D-glutamyl-meso-2,6-diaminopimeloyl-D-alanyl-D-alanine + UDP (R05032, EC 2.4.1.227). Catalysed by UDP-N-acetylglucosamine--N-acetylmuramyl-(pentapeptide) pyrophosphoryl-undecaprenol N-acetylglucosamine transferase: murG (AK825_11605).
UDP-glucose <=> D-Glucose 1-phosphate. UDP-glucose + H2O <=> UMP + D-Glucose 1-phosphate (R00287, EC 3.6.1.9). Catalysed by nucleoside triphosphate diphosphatase: AK825_00690.
UDP-glucose <=> alpha,alpha'-Trehalose 6-phosphate. UDP-glucose + alpha-D-Glucose 6-phosphate <=> UDP + alpha,alpha'-Trehalose 6-phosphate (R02737, EC 2.4.1.15). Catalysed by trehalose 6-phosphate synthase: AK825_10785.
D-Glucuronolactone <=> D-Glucarate. D-Glucuronolactone + NAD+ + 2 H2O <=> D-Glucarate + NADH + H+ (R02957, EC 1.2.1.3). Catalysed by aldehyde dehydrogenase (NAD+): AK825_05750, AK825_07095.
2,5-Dioxopentanoate <=> 2-Oxoglutarate. 2,5-Dioxopentanoate + NAD+ + H2O <=> 2-Oxoglutarate + NADH + H+ (R11768, EC 1.2.1.-). Catalysed by alpha-ketoglutaric semialdehyde dehydrogenase: AK825_04105.
O-Succinyl-L-homoserine <=> L-Homocysteine. O-Succinyl-L-homoserine + Hydrogen sulfide <=> L-Homocysteine + Succinate (R01288, EC 2.5.1.-). Catalysed by O-succinylhomoserine sulfhydrylase: AK825_09310.
Toluate <=> cis-1,2-Dihydroxy-4-methylcyclohexa-3,5-diene-1-carboxylate. Toluate + Oxygen + NADPH + H+ <=> cis-1,2-Dihydroxy-4-methylcyclohexa-3,5-diene-1-carboxylate + NADP+ (R05291, EC 1.14.12.-). Catalysed by benzoate/toluate 1,2-dioxygenase subunit alpha: AK825_05015; benzoate/toluate 1,2-dioxygenase subunit beta: AK825_05010; benzoate/toluate 1,2-dioxygenase reductase component: AK825_05005.
cis-1,2-Dihydroxy-4-methylcyclohexa-3,5-diene-1-carboxylate <=> 4-Methylcatechol. cis-1,2-Dihydroxy-4-methylcyclohexa-3,5-diene-1-carboxylate + NADP+ <=> 4-Methylcatechol + CO2 + NADPH + H+ (R05293, EC 1.3.1.67). Catalysed by dihydroxycyclohexadiene carboxylate dehydrogenase: AK825_05000.
Indole-3-acetaldehyde <=> Indole-3-acetate. Indole-3-acetaldehyde + NAD+ + H2O <=> Indole-3-acetate + NADH + H+ (R02678, EC 1.2.1.3). Catalysed by aldehyde dehydrogenase (NAD+): AK825_05750, AK825_07095.
(Indol-3-yl)acetamide <=> Indole-3-acetate. (Indol-3-yl)acetamide + H2O <=> Indole-3-acetate + Ammonia (R03096, EC 3.5.1.4). Catalysed by amidase: AK825_02525, AK825_07360.
3-Oxoadipyl-CoA <=> 3-Oxoadipate. Succinyl-CoA + 3-Oxoadipate <=> Succinate + 3-Oxoadipyl-CoA (R02990, EC 2.8.3.6). Catalysed by 3-oxoadipate CoA-transferase, alpha subunit: AK825_04990; 3-oxoadipate CoA-transferase, beta subunit: AK825_04985.
3-Oxoadipate <=> 2-Maleylacetate. 3-Oxoadipate + NAD+ <=> 2-Maleylacetate + NADH + H+ (R02988, EC 1.3.1.32). Catalysed by maleylacetate reductase: AK825_06860.
3-Oxoadipate <=> 2-Maleylacetate. 3-Oxoadipate + NADP+ <=> 2-Maleylacetate + NADPH + H+ (R02989, EC 1.3.1.32). Catalysed by maleylacetate reductase: AK825_06860.
3-Hydroxyanthranilate <=> Cinnavalininate. 2 3-Hydroxyanthranilate + 4 Oxygen <=> Cinnavalininate + 2 Superoxide + 2 Hydrogen peroxide + 2 H+ (R02670, EC 1.11.1.21, 1.11.1.6). Catalysed by catalase: AK825_03295; catalase-peroxidase: AK825_06410.
Nicotinate D-ribonucleotide <=> Nicotinate. Nicotinate D-ribonucleotide + Diphosphate + ADP + Orthophosphate <=> Nicotinate + 5-Phospho-alpha-D-ribose 1-diphosphate + ATP + H2O + H+ (R01724, EC 6.3.4.21). Catalysed by nicotinate phosphoribosyltransferase: AK825_07985.
Nicotinate D-ribonucleotide <=> Deamino-NAD+. Deamino-NAD+ + H2O <=> AMP + Nicotinate D-ribonucleotide (R03004, EC 3.6.1.22, 3.6.1.9). Catalysed by NAD+ diphosphatase: AK825_04550; nucleoside triphosphate diphosphatase: AK825_00690.
Nicotinate D-ribonucleotide <=> Nicotinate D-ribonucleoside. Nicotinate D-ribonucleotide + H2O <=> Nicotinate D-ribonucleoside + Orthophosphate (R03346, EC 3.1.3.5). Catalysed by 5'-nucleotidase: AK825_12825; 5'/3'-nucleotidase: AK825_04810.
NAD+ <=> NADP+. ATP + NAD+ <=> ADP + NADP+ (R00104, EC 2.7.1.23). Catalysed by NAD+ kinase: AK825_08420.
NAD+ <=> NADP+. NADPH + NAD+ <=> NADP+ + NADH (R00112, EC 1.6.1.1). Catalysed by NAD(P) transhydrogenase: AK825_08295.
NAD+ <=> Nicotinamide. NAD+ + Histone N6-acetyl-L-lysine + H2O <=> Nicotinamide + Histone-L-lysine + O-Acetyl-ADP-ribose + H+ (R10633, EC 2.3.1.286). Catalysed by NAD-dependent protein deacetylase/lipoamidase: AK825_02695.
NAD+ <=> Nicotinamide. NAD+ + Protein N6-acetyl-L-lysine + H2O <=> Nicotinamide + Protein lysine + O-Acetyl-ADP-ribose + H+ (R10634, EC 2.3.1.286). Catalysed by NAD-dependent protein deacetylase/lipoamidase: AK825_02695.
NAD+ <=> NADP+. NADPH + NAD+ + H+ <=> NADP+ + NADH + H+ (R13176, EC 7.1.1.1). Catalysed by proton-translocating NAD(P)+ transhydrogenase subunit alpha: AK825_03165, AK825_03170; proton-translocating NAD(P)+ transhydrogenase subunit beta: AK825_03175.
dGDP <=> dGMP. ATP + dGMP <=> ADP + dGDP (R02090, EC 2.7.4.8). Catalysed by guanylate kinase: AK825_11455.
dCDP <=> dCMP. ATP + dCMP <=> ADP + dCDP (R01665, EC 2.7.4.25). Catalysed by CMP/dCMP kinase: AK825_08575.
L-Alanine <=> Pyruvate. L-Alanine + NAD+ + H2O <=> Pyruvate + Ammonia + NADH + H+ (R00396, EC 1.4.1.1). Catalysed by alanine dehydrogenase: AK825_02345.
L-Alanine <=> D-Alanine (R00401, EC 5.1.1.1). Catalysed by alanine racemase: AK825_06120.
(1R,6S)-1,6-Dihydroxycyclohexa-2,4-diene-1-carboxylate <=> Benzoate. Benzoate + NADPH + H+ + Oxygen <=> (1R,6S)-1,6-Dihydroxycyclohexa-2,4-diene-1-carboxylate + NADP+ (R05622, EC 1.14.12.10). Catalysed by benzoate/toluate 1,2-dioxygenase subunit alpha: AK825_05015; benzoate/toluate 1,2-dioxygenase subunit beta: AK825_05010; benzoate/toluate 1,2-dioxygenase reductase component: AK825_05005.
4-Guanidinobutanamide <=> 4-Guanidinobutanoate. 4-Guanidinobutanamide + H2O <=> 4-Guanidinobutanoate + Ammonia (R03180, EC 3.5.1.4). Catalysed by amidase: AK825_02525, AK825_07360.
4-Guanidinobutanoate <=> 4-Aminobutanoate. 4-Guanidinobutanoate + H2O <=> 4-Aminobutanoate + Urea (R01990, EC 3.5.3.7). Catalysed by guanidinobutyrase: AK825_04860.
L-Arginine <=> D-Arginine (R00567, EC 5.1.1.10). Catalysed by amino-acid racemase: AK825_00110.
Indole <=> L-Tryptophan. L-Serine + Indole <=> L-Tryptophan + H2O (R00674, EC 4.2.1.20). Catalysed by tryptophan synthase alpha chain: AK825_02755; tryptophan synthase beta chain: AK825_01155, AK825_02750.
Pyridoxal phosphate <=> Pyridoxamine phosphate. Pyridoxamine phosphate + H2O + Oxygen <=> Pyridoxal phosphate + Ammonia + Hydrogen peroxide (R00277, EC 1.4.3.5). Catalysed by pyridoxamine 5'-phosphate oxidase: AK825_05720.
Tryptamine <=> Indole-3-acetaldehyde. Tryptamine + H2O + Oxygen <=> Indole-3-acetaldehyde + Ammonia + Hydrogen peroxide (R02173, EC 1.4.3.4). Catalysed by monoamine oxidase: AK825_07720, AK825_07735.
Thymine <=> Thymidine. Thymidine + Orthophosphate <=> Thymine + 2-Deoxy-D-ribose 1-phosphate (R01570, EC 2.4.2.2). Catalysed by purine/pyrimidine-nucleoside phosphorylase: AK825_00340, AK825_04465.
dTTP <=> dTMP. dTTP + H2O <=> dTMP + Diphosphate (R11323, EC 3.6.1.9, 3.6.1.-). Catalysed by nucleoside triphosphate diphosphatase: AK825_00690; nucleoside triphosphate pyrophosphatase: AK825_02845.
Thymidine <=> dTMP. dTMP + H2O <=> Thymidine + Orthophosphate (R01569, EC 3.1.3.5). Catalysed by 5'-nucleotidase: AK825_12825; 5'/3'-nucleotidase: AK825_04810.
Toluene <=> o-Cresol. Toluene + Oxygen + NADH + H+ <=> o-Cresol + NAD+ + H2O (R03560, EC 1.14.13.243). Catalysed by phenol/toluene 2-monooxygenase (NADH) P3/A3: AK825_07405; phenol/toluene 2-monooxygenase (NADH) P1/A1: AK825_07415; phenol/toluene 2-monooxygenase (NADH) P2/A2: AK825_07410; phenol/toluene 2-monooxygenase (NADH) P4/A4: AK825_07400; phenol/toluene 2-monooxygenase (NADH) P5/A5: AK825_07395; phenol/toluene 2-monooxygenase (NADH) P0/A0: AK825_07420.
o-Cresol <=> 2,3-Dihydroxytoluene. o-Cresol + Oxygen + NADH + H+ <=> 2,3-Dihydroxytoluene + NAD+ + H2O (R03608, EC 1.14.13.243). Catalysed by phenol/toluene 2-monooxygenase (NADH) P3/A3: AK825_07405; phenol/toluene 2-monooxygenase (NADH) P1/A1: AK825_07415; phenol/toluene 2-monooxygenase (NADH) P2/A2: AK825_07410; phenol/toluene 2-monooxygenase (NADH) P4/A4: AK825_07400; phenol/toluene 2-monooxygenase (NADH) P5/A5: AK825_07395; phenol/toluene 2-monooxygenase (NADH) P0/A0: AK825_07420.
7,8-Diaminononanoate <=> 8-Amino-7-(carboxyamino)nonanoate. 7,8-Diaminononanoate + CO2 <=> 8-Amino-7-(carboxyamino)nonanoate (R12933, EC 6.3.3.3). Catalysed by dethiobiotin synthetase: AK825_02065.
3-Hydroxypimeloyl-CoA <=> 3-Oxopimeloyl-CoA. 3-Hydroxypimeloyl-CoA + NAD+ <=> 3-Oxopimeloyl-CoA + NADH + H+ (R05305, EC 1.1.1.35). Catalysed by 3-hydroxyacyl-CoA dehydrogenase / enoyl-CoA hydratase / 3-hydroxybutyryl-CoA epimerase: AK825_06825; 3-hydroxyacyl-CoA dehydrogenase / enoyl-CoA hydratase / 3-hydroxybutyryl-CoA epimerase / enoyl-CoA isomerase: fadB.
3-Oxopimeloyl-CoA <=> Glutaryl-CoA. 3-Oxopimeloyl-CoA + CoA <=> Glutaryl-CoA + Acetyl-CoA (R05586, EC 2.3.1.16). Catalysed by acetyl-CoA acyltransferase: fadA.
Biotin <=> Biotinyl-5'-AMP. ATP + Biotin <=> Diphosphate + Biotinyl-5'-AMP (R01074, EC 6.3.4.15). Catalysed by BirA family transcriptional regulator, biotin operon repressor / biotin---[acetyl-CoA-carboxylase] ligase: AK825_01985.
Biotinyl-5'-AMP <=> Holo-[carboxylase]. Biotinyl-5'-AMP + Apo-[carboxylase] <=> AMP + Holo-[carboxylase] (R05145, EC 6.3.4.15). Catalysed by BirA family transcriptional regulator, biotin operon repressor / biotin---[acetyl-CoA-carboxylase] ligase: AK825_01985.
(S)-Allantoin <=> (R)(-)-Allantoin (R03925, EC 5.1.99.3). Catalysed by allantoin racemase: AK825_02335.
(S)-Ureidoglycine <=> (S)-Ureidoglycolate. (S)-Ureidoglycine + H2O <=> (S)-Ureidoglycolate + Ammonia (R05554, EC 3.5.3.26). Catalysed by (S)-ureidoglycine aminohydrolase: AK825_10225.
(S)-Ureidoglycolate <=> Urea. (S)-Ureidoglycolate <=> Glyoxylate + Urea (R00776, EC 4.3.2.3). Catalysed by ureidoglycolate lyase: AK825_10230.
Urea <=> HCO3-. Urea + 2 H2O <=> HCO3- + 2 Ammonia (R13420, EC 3.5.1.5). Catalysed by urease subunit alpha: ureC (AK825_10610); urease subunit beta: ureB (AK825_10615); urease subunit gamma: ureA (AK825_10620).
HCO3- <=> CO2. HCO3- + H+ <=> CO2 + H2O (R10092, EC 4.2.1.1). Catalysed by carbonic anhydrase: AK825_01420; carbonic anhydrase: AK825_05780.
7,8-Dihydrobiopterin <=> Biopterin. 7,8-Dihydrobiopterin + NADP+ <=> Biopterin + NADPH + H+ (R12644, EC 1.5.1.33). Catalysed by pteridine reductase: AK825_05660.
Tetrahydrobiopterin <=> Biopterin. Tetrahydrobiopterin + 2 NADP+ <=> Biopterin + 2 NADPH + 2 H+ (R01812, EC 1.5.1.33). Catalysed by pteridine reductase: AK825_05660.
Tetrahydrobiopterin <=> 4a-Hydroxytetrahydrobiopterin. L-Phenylalanine + Tetrahydrobiopterin + Oxygen <=> L-Tyrosine + 4a-Hydroxytetrahydrobiopterin (R07211, EC 1.14.16.1). Catalysed by phenylalanine-4-hydroxylase: AK825_05110.
4a-Hydroxytetrahydrobiopterin <=> Dihydrobiopterin. 4a-Hydroxytetrahydrobiopterin <=> Dihydrobiopterin + H2O (R04734, EC 4.2.1.96). Catalysed by 4a-hydroxytetrahydrobiopterin dehydratase: AK825_00785, AK825_05115.
Tetrahydrobiopterin <=> 7,8-Dihydrobiopterin. Tetrahydrobiopterin + NADP+ <=> 7,8-Dihydrobiopterin + NADPH + H+ (R11765, EC 1.5.1.3, 1.5.1.33). Catalysed by dihydrofolate reductase: AK825_13125; pteridine reductase: AK825_05660.
L-Ornithine <=> L-Proline. L-Ornithine <=> L-Proline + Ammonia (R00671, EC 4.3.1.12). Catalysed by ornithine cyclodeaminase: AK825_10835.
O-Acetyl-L-serine <=> S-Sulfo-L-cysteine. O-Acetyl-L-serine + Thiosulfate <=> S-Sulfo-L-cysteine + Acetate (R03132, EC 2.5.1.144). Catalysed by S-sulfo-L-cysteine synthase (O-acetyl-L-serine-dependent): AK825_02180.
Tyramine <=> 4-Hydroxyphenylacetaldehyde. Tyramine + H2O + Oxygen <=> 4-Hydroxyphenylacetaldehyde + Ammonia + Hydrogen peroxide (R02382, EC 1.4.3.21, 1.4.3.4). Catalysed by monoamine oxidase: AK825_07720, AK825_07735; primary-amine oxidase: tynA.
1,3-Diaminopropane <=> 3-Aminopropanal. 1,3-Diaminopropane + Oxygen + H2O <=> 3-Aminopropanal + Ammonia + Hydrogen peroxide (R03139, EC 1.4.3.21). Catalysed by primary-amine oxidase: tynA.
S-(Hydroxymethyl)glutathione <=> S-Formylglutathione. S-(Hydroxymethyl)glutathione + NAD+ <=> S-Formylglutathione + NADH + H+ (R06983, EC 1.1.1.284). Catalysed by S-(hydroxymethyl)glutathione dehydrogenase / alcohol dehydrogenase: AK825_10450.
S-Formylglutathione <=> Formate. S-Formylglutathione + H2O <=> Formate + Glutathione (R00527, EC 3.1.2.12). Catalysed by S-formylglutathione hydrolase: AK825_11425.
Trimethylamine <=> Trimethylamine N-oxide. Trimethylamine + NADPH + H+ + Oxygen <=> Trimethylamine N-oxide + NADP+ + H2O (R05623, EC 1.14.13.148). Catalysed by trimethylamine monooxygenase: AK825_03560.
Molybdoenzyme molybdenum cofactor <=> Guanylyl molybdenum cofactor. Molybdoenzyme molybdenum cofactor + GTP <=> Guanylyl molybdenum cofactor + Diphosphate (R11581, EC 2.7.7.77). Catalysed by molybdenum cofactor guanylyltransferase: AK825_10505.
Molybdoenzyme molybdenum cofactor <=> Cytidylyl molybdenum cofactor. Molybdoenzyme molybdenum cofactor + CTP <=> Cytidylyl molybdenum cofactor + Diphosphate (R11582, EC 2.7.7.76). Catalysed by molybdenum cofactor cytidylyltransferase: AK825_10525.
Dopamine <=> 3,4-Dihydroxyphenylacetaldehyde. Dopamine + H2O + Oxygen <=> 3,4-Dihydroxyphenylacetaldehyde + Ammonia + Hydrogen peroxide (R04300, EC 1.4.3.21, 1.4.3.4). Catalysed by monoamine oxidase: AK825_07720, AK825_07735; primary-amine oxidase: tynA.
3-Methoxytyramine <=> 3-Methoxy-4-hydroxyphenylacetaldehyde. 3-Methoxytyramine + H2O + Oxygen <=> 3-Methoxy-4-hydroxyphenylacetaldehyde + Hydrogen peroxide + Ammonia (R04890, EC 1.4.3.4). Catalysed by monoamine oxidase: AK825_07720, AK825_07735.

The pathway described above: Metabolic pathways - Psychrobacter sp. P11G5
KEGG pathway psyg01100
